ecoli_k12_genome (kshitijtandon/fisabio-gapseq-workshop): L-lysine biosynthesis VI
Organism: an organism or community that the file does not name
8 reactions and 8 genes.

reaction | equation | compartment | EC | gene rule | PMID
rxn00337_c0: ATP:L-aspartate 4-phosphotransferase | ATP + L-Aspartate <=> ADP + 4-Phospho-L-aspartate | cytosol | 2.7.2.4 | NP_414543.1 or NP_418375.1 | -
rxn01643_c0: L-Aspartate-4-semialdehyde:NADP+ oxidoreductase (phosphorylating) | Phosphate + NADP + L-Aspartate4-semialdehyde <=> H+ + NADPH + 4-Phospho-L-aspartate | cytosol | 1.2.1.11 | NP_417891.1 | -
rxn01644_c0: L-Aspartate-4-semialdehyde hydro-lyase (adding pyruvate and cyclizing) | Pyruvate + L-Aspartate4-semialdehyde => H2O + H+ + (2S,4S)-4-Hydroxy-2,3,4,5-tetrahydrodipicolinate | cytosol | 4.3.3.7, 4.2.1.52 | NP_416973.1 | -
rxn02928_c0: 2,3,4,5-Tetrahydrodipicolinate:NAD+ oxidoreductase | H+ + NADH + (2S,4S)-4-Hydroxy-2,3,4,5-tetrahydrodipicolinate => H2O + NAD + tetrahydrodipicolinate | cytosol | 1.17.1.8, 1.3.1.26 | NP_414572.1 | -
rxn07441_c0: LL-2,6-diaminoheptanedioate:2-oxoglutarate aminotransferase | 2-Oxoglutarate + LL-2,6-Diaminopimelate <=> H2O + H+ + L-Glutamate + tetrahydrodipicolinate | cytosol | 2.6.1.83 | NP_416880.1 | -
rxn02929_c0: 2,3,4,5-Tetrahydrodipicolinate:NADP+ oxidoreductase | H+ + NADPH + (2S,4S)-4-Hydroxy-2,3,4,5-tetrahydrodipicolinate => H2O + NADP + tetrahydrodipicolinate | cytosol | 1.17.1.8, 1.3.1.26 | NP_414572.1 | -
rxn01974_c0: LL-2,6-Diaminoheptanedioate 2-epimerase | LL-2,6-Diaminopimelate <=> meso-2,6-Diaminopimelate | cytosol | 5.1.1.7 | NP_418254.2 | -
rxn00313_c0: meso-2,6-diaminoheptanedioate carboxy-lyase (L-lysine-forming) | H+ + meso-2,6-Diaminopimelate => CO2 + L-Lysine | cytosol | 4.1.1.20 | NP_417315.1 | -

Genes: NP_417315.1, NP_414543.1, NP_418375.1, NP_417891.1, NP_416973.1, NP_418254.2, NP_414572.1, NP_416880.1